AGORA 1.03 Bacteroides sp. 3_2_5: Purine synthesis
Organism: Bacteroides sp. 3_2_5
12 reactions and 12 genes.

1. adenylsuccinate lyase (ADSL1r), EC 4.3.2.2
   N6-(1,2-Dicarboxyethyl)-AMP <=> AMP + Fumarate  (cytosol)
   Genes: 457392.3.peg.4084

2. adenylosuccinate lyase (ADSL2r), EC 4.3.2.2
   (S)-2-[5-Amino-1-(5-phospho-D-ribosyl)imidazole-4-carboxamido]succinate <=> 5-Amino-1-(5-Phospho-D-ribosyl)imidazole-4-carboxamide + Fumarate  (cytosol)
   Genes: 457392.3.peg.4084

3. Phosphoribosylaminoimidazolecarboxamide Formyltransferase (AICART), EC 2.1.2.3
   10-Formyltetrahydrofolate + 5-Amino-1-(5-Phospho-D-ribosyl)imidazole-4-carboxamide <=> 5-Formamido-1-(5-phospho-D-ribosyl)imidazole-4-carboxamide + 5,6,7,8-Tetrahydrofolate  (cytosol)
   Genes: 457392.3.peg.3945 or 457392.3.peg.4303

4. IMP Cyclohydrolase (IMPC), EC 2.1.2.3, 3.5.4.10
   Water + IMP <=> 5-Formamido-1-(5-phospho-D-ribosyl)imidazole-4-carboxamide  (cytosol)
   Genes: 457392.3.peg.4303

5. Glutamine Phosphoribosyldiphosphate Amidotransferase (GLUPRT), EC 2.4.2.14
   L-glutamine + Water + 5-Phospho-alpha-D-ribose 1-diphosphate => L-glutamate(1-) + Diphosphate + 5-Phospho-beta-D-ribosylamine  (cytosol)
   Genes: 457392.3.peg.1259 or 457392.3.peg.3974

6. phosphoribosylglycinamide synthetase (PRAGS)
   ATP + Glycine + 5-Phospho-beta-D-ribosylamine => ADP + N1-(5-Phospho-D-ribosyl)glycinamide + proton + hydrogenphosphate  (cytosol)
   Genes: 457392.3.peg.1035

7. phosphoribosylglycinamide formyltransferase, irreversible (GARFTi)
   10-Formyltetrahydrofolate + N1-(5-Phospho-D-ribosyl)glycinamide => N2-Formyl-N1-(5-phospho-D-ribosyl)glycinamide + proton + 5,6,7,8-Tetrahydrofolate  (cytosol)
   Genes: 457392.3.peg.2371 or 457392.3.peg.948

8. Phosphoribosylformylglycinamidine Synthase (PRFGS), EC 6.3.5.3
   ATP + N2-Formyl-N1-(5-phospho-D-ribosyl)glycinamide + L-glutamine + Water => ADP + 2-(Formamido)-N1-(5-phospho-D-ribosyl)acetamidine + L-glutamate(1-) + proton + hydrogenphosphate  (cytosol)
   Genes: 457392.3.peg.2041

9. phosphoribosylaminoimidazole synthase (PRAIS), EC 6.3.3.1
   ATP + 2-(Formamido)-N1-(5-phospho-D-ribosyl)acetamidine => ADP + 5-amino-1-(5-phospho-D-ribosyl)imidazole + 2 proton + hydrogenphosphate  (cytosol)
   Genes: 457392.3.peg.278

10. Phosphoribosylaminoimidazole carboxylase (AIRC4)
   5-amino-1-(5-phospho-D-ribosyl)imidazole + ATP + Bicarbonate => 5-amino-1-(5-phospho-D-ribosyl)imidazole-4-carboxylate + ADP + proton + hydrogenphosphate  (cytosol)
   Genes: 457392.3.peg.3442

11. phosphoribosylaminoimidazolesuccinocarboxamide synthase (PRASCSi), EC 6.3.2.6
   5-amino-1-(5-phospho-D-ribosyl)imidazole-4-carboxylate + L-aspartate(1-) + ATP => (S)-2-[5-Amino-1-(5-phospho-D-ribosyl)imidazole-4-carboxamido]succinate + ADP + proton + hydrogenphosphate  (cytosol)
   Genes: 457392.3.peg.272

12. GAR transformylase-T (GART), EC 2.1.2, 2.1.2.-
   ATP + Formate + N1-(5-Phospho-D-ribosyl)glycinamide => ADP + N2-Formyl-N1-(5-phospho-D-ribosyl)glycinamide + proton + hydrogenphosphate  (cytosol)
   Genes: 457392.3.peg.2371

Genes: 457392.3.peg.4084, 457392.3.peg.3945, 457392.3.peg.4303, 457392.3.peg.3442, 457392.3.peg.2371, 457392.3.peg.948, 457392.3.peg.1259, 457392.3.peg.3974, 457392.3.peg.1035, 457392.3.peg.278, 457392.3.peg.272, 457392.3.peg.2041